Pseudomonas_E_iridis_S35_bc30_testmultiplegenomes (TheMEMOLab/SalmonMicrobialGenomeAtlas_SMGA): Ascorbate and aldarate metabolism
Organism: an organism or community that the file does not name
7 reactions and 6 genes.

reaction | equation | compartment | EC | gene rule | PMID
AB14LACH: L-Arabinono-1,4-lactone lactonohydrolase | L-Arabinono-1,4-lactone + H2O <=> L-Arabinonate + H+ | cytosol | - | Pseudomonas_E_iridis_S35_bc30__testmultiplegenomes.RAST.CDS.1398 | -
ARABTH: L-Arabinonate hydro-lyase | L-Arabinonate <=> 2-Dehydro-3-deoxy-L-pentonate + H2O | cytosol | - | Pseudomonas_E_iridis_S35_bc30__testmultiplegenomes.RAST.CDS.2247 | -
DKGR: 2,5-diketo-D-gluconate reductase (NADPH) | 2,5-diketo-D-gluconate + H+ + NADPH <=> 5-Dehydro-D-gluconate + NADP+ | cytosol | - | Pseudomonas_E_iridis_S35_bc30__testmultiplegenomes.RAST.CDS.4565 | -
GALCTD: galactarate dehydratase | D-Galactarate => 5-Dehydro-4-deoxy-D-glucarate + H2O | cytosol | 4.2.1.42 | Pseudomonas_E_iridis_S35_bc30__testmultiplegenomes.RAST.CDS.4673 | -
D4DGCDi: 5-Dehydro-4-deoxy-D-glucarate hydro-lyase (decarboxylating), irreversible | 5-Dehydro-4-deoxy-D-glucarate + H+ => 2,5-Dioxopentanoate + CO2 + H2O | cytosol | - | Pseudomonas_E_iridis_S35_bc30__testmultiplegenomes.RAST.CDS.4676 | -
GLCRD: glucarate dehydratase | D-glucarate(2-) => 5-Dehydro-4-deoxy-D-glucarate + H2O | cytosol | 4.2.1.40 | Pseudomonas_E_iridis_S35_bc30__testmultiplegenomes.RAST.CDS.1848 | -
GLCRHL: D-glucarate hydro-lyase | D-glucarate(2-) => 2-Dehydro-3-deoxy-D-glucarate + H2O | cytosol | - | Pseudomonas_E_iridis_S35_bc30__testmultiplegenomes.RAST.CDS.1848 | -

Genes: Pseudomonas_E_iridis_S35_bc30__testmultiplegenomes.RAST.CDS.1398, Pseudomonas_E_iridis_S35_bc30__testmultiplegenomes.RAST.CDS.2247, Pseudomonas_E_iridis_S35_bc30__testmultiplegenomes.RAST.CDS.4676, Pseudomonas_E_iridis_S35_bc30__testmultiplegenomes.RAST.CDS.4565, Pseudomonas_E_iridis_S35_bc30__testmultiplegenomes.RAST.CDS.4673, Pseudomonas_E_iridis_S35_bc30__testmultiplegenomes.RAST.CDS.1848